L_lactis_3A (DriesClose/Validation-PaRMMoSaHN): S-methyl-5-thio-alpha-D-ribose 1-phosphate degradation III
Organism: an organism or community that the file does not name
3 reactions and 4 genes.

- MTTL + O-Acetyl-L-homoserine → H+ + L-Methionine + Acetate in the cytosol. O-acetyl-L-homoserine:methanethiol 3-amino-3-carboxypropyltransferase (EC 2.5.1.49), encoded by EABAIN_00305 or EABAIN_04230.
- O-Acetyl-L-homoserine + H2S → Acetate + Homocysteine in the cytosol. O-acetyl-L-homoserine:hydrogen sulfide S-(3-amino-3-carboxypropyl)transferase (EC 2.5.1.49), encoded by EABAIN_00305 or EABAIN_04230.
- O-Acetyl-L-serine + H2S2O3 + trdrd → H+ + Acetate + L-Cysteine + Sulfite + trdox in the cytosol. O3-acetyl-L-serine:thiosulfate 2-amino-2-carboxyethyltransferase (reducing, L-cysteine-forming) (EC 2.5.1.49), encoded by EABAIN_00305 or EABAIN_02550 or EABAIN_04230 or EABAIN_04235.

Genes: EABAIN_00305, EABAIN_04230, EABAIN_02550, EABAIN_04235